Cardiolipin Biosynthesis CL(14:1(9Z)/15:1(11Z)/15:1(9Z)/18:1(11Z)) (PW010838)

Organism: Saccharomyces cerevisiae S288C
Source: YMDB

Proteins:
Probable 1-acyl-sn-glycerol-3-phosphate acyltransferase (SLC1, YDL052C, P33333); Glycerol-3-phosphate O-acyltransferase 1 (GPT1, YBL011W, P32784); Glycerol-3-phosphate O-acyltransferase 2 (GPT2, YKR067W, P36148); Lysophospholipid acyltransferase (ALE1, YOR175C, Q08548); CDP-diacylglycerol--glycerol-3-phosphate 3-phosphatidyltransferase (PGS1, YCL004W, P25578); Phosphatidate cytidylyltransferase (CDS1, YBR029C, P38221); Cardiolipin synthase (CRD1, YDL142C, Q07560); Lipase 5 (TGL5, YOR081C, Q12043); Lipase 4 (TGL4, YKR089C, P36165); Phosphatidylglycerophosphatase GEP4, mitochondrial (GEP4, YHR100C, P38812); Taz1p (N1NWI7); Cld1p (N1P9W4); Mitochondrial distribution and morphology protein 35 (MDM35, YKL053C-A, O60200); Mitochondrial distribution and morphology protein 10 (MDM10, YAL010C, P18409); Maintenance of mitochondrial morphology protein 1 (MMM1, YLL006W, P41800); Mitochondrial distribution and morphology protein 34 (MDM34, YGL219C, P53083); Phosphatidate cytidylyltransferase, mitochondrial (TAM41, YGR046W, P53230); Protein UPS1, mitochondrial (UPS1, YLR193C, Q05776); Lysophosphatidic acid:oleoyl-CoA acyltransferase 1 (LOA1, YPR139C, Q06508); Mitochondrial distribution and morphology protein 12 (MDM12, YOL009C, Q92328)

Metabolites:
Coenzyme A; Glycerol 3-phosphate; Pyrophosphate; LPA(16:0/0:0); Cytidine triphosphate; Palmityl-CoA; Dihydroxyacetone phosphate; Cytidine monophosphate; NADPH; NADP; hexadec-2-enoyl-CoA; palmitoyl-CoA; hydron; water; phosphate; PA(16:0/16:1(9Z)); CL(14:1(9Z)/15:1(11Z)/15:1(9Z)/18:1(11Z)); 1-MLCL(0:0/16:0/16:0/16:0); 2-MLCL(16:0/16:0/16:0/0:0); CDP-DG(14:1(9Z)/15:1(11Z)); CDP-DG(15:1(9Z)/18:1(11Z)); PA(14:1(9Z)/15:1(11Z)); PGP(16:0/16:0); PG(16:0/16:0); Glycerone phosphate

Reactions of these enzymes among the pathway's metabolites:
1. PA(14:1(9Z)/15:1(11Z)) + Hydrogen Ion + Cytidine triphosphate => Pyrophosphate + CDP-DG(14:1(9Z)/15:1(11Z)); enzyme: Phosphatidate cytidylyltransferase (CDS1), Phosphatidate cytidylyltransferase, mitochondrial (TAM41)
2. CDP-DG(14:1(9Z)/15:1(11Z)) + Glycerol 3-phosphate => PGP(16:0/16:0) + Hydrogen Ion + Cytidine monophosphate; enzyme: CDP-diacylglycerol--glycerol-3-phosphate 3-phosphatidyltransferase (PGS1)
3. PGP(16:0/16:0) + water => phosphate + PG(16:0/16:0); enzyme: Phosphatidylglycerophosphatase GEP4, mitochondrial (GEP4)
4. PG(16:0/16:0) + CDP-DG(15:1(9Z)/18:1(11Z)) => Cytidine monophosphate + Hydrogen Ion + CL(14:1(9Z)/15:1(11Z)/15:1(9Z)/18:1(11Z)); enzyme: Cardiolipin synthase (CRD1)
5. CL(14:1(9Z)/15:1(11Z)/15:1(9Z)/18:1(11Z)) => 1-MLCL(0:0/16:0/16:0/16:0); enzyme: Cld1p (N1P9W4)
6. 2-MLCL(16:0/16:0/16:0/0:0) => CL(14:1(9Z)/15:1(11Z)/15:1(9Z)/18:1(11Z)); enzyme: Taz1p (N1NWI7)